AGORA2 Acinetobacter baumannii 3990: Inositol phosphate metabolism
Organism: Acinetobacter baumannii 3990
3 reactions and 1 gene.

- H2O + 1D-myo-inositol 1-phosphate(2-) → myo-inositol + phosphate in the cytosol. Myo-Inositol 1-Phosphatase (EC 3.1.3.25), encoded by AB3990_RS0109545. Rhea 27673; KEGG R01185; MetaNetX MNXR101570.
- H2O + 1D-myo-inositol 3-phosphate(2-) → myo-inositol + phosphate in the cytosol. Myo-Inositol 3-Phosphatase (EC 3.1.3.25), encoded by AB3990_RS0109545. Rhea 30742; KEGG R01187; MetaNetX MNXR101574.
- H2O + 1D-myo-inositol 4-phosphate(2-) → myo-inositol + phosphate in the cytosol. Myo-Inositol 4-Phosphatase (EC 3.1.3.25), encoded by AB3990_RS0109545. Rhea 30738; KEGG R01186; MetaNetX MNXR101579.